One subsystem of AGORA2 Acinetobacter baumannii NIPH 2061, a genome-scale metabolic model of Acinetobacter baumannii NIPH 2061, version 2.01: 3 reactions and 2 genes.

reaction | equation | compartment | EC | gene rule | PMID
nitrate reductase NADH | H+ + NADH + Nitrate -> H2O + NAD+ + Nitrite | cytosol | 1.7.1.1 | 1217645.3.2233_34.peg | -
nitrate reductase NADPH | H+ + NADPH + Nitrate -> H2O + NADP+ + Nitrite | cytosol | 1.7.1.3 | 1217645.3.2233_34.peg | -
Ureidoglycolate hydrolase | H2O + 2 H+ + (-)-Ureidoglycolate -> CO2 + glyoxylate + 2 Ammonium | cytosol | 3.5.3.19 | F977_RS22335 | -

Genes: 1217645.3.2233_34.peg, F977_RS22335

Subsystem: Nitrogen metabolism